BbovisT2Bo (maureencarey/paradigm): Methionine Metabolism
Organism: an organism or community that the file does not name
7 reactions and 5 genes.
The model file names no subsystems; reactions are grouped by the subsystem or pathway that their identifiers have in BiGG, VMH, KEGG or MetaCyc, so a group may be only a fragment of its pathway.

- L-methionine-R-sulfoxide + Reduced thioredoxin -> H2O + L-Methionine + Oxidized thioredoxin in the cytosol. L-methionine-R-sulfoxide reductase (EC 1.8.4.14, 1.8.4.13, 1.8.4.11), encoded by BBOV_I003690-t26_1-p1 or BBOV_IV009100-t26_1-p1. KEGG R02025, R07606; MetaNetX MNXR101484.
- ATP + H2O + L-Methionine -> S-Adenosyl-L-methionine + Phosphate + Diphosphate in the cytosol. Methionine adenosyltransferase (EC 2.5.1.6), encoded by BBOV_III009750-t26_1-p1. Rhea 21080, 21083; KEGG R00177; MetaNetX MNXR101407.
- S-Adenosyl-L-methionine + 2 3 Carboxy 3 aminopropyl L histidine -> S-Adenosyl-L-homocysteine + 2 3 Carboxy 3 methylammonio propyl L histidine + H+ in the cytosol. Diphthine synthase (EC 2.1.1.98), encoded by BBOV_IV002920-t26_1-p1. MetaNetX MNXR97481.
- S-Adenosyl-L-homocysteine + H2O -> Adenosine + L-Homocysteine in the cytosol. Adenosylhomocysteinase (EC 3.3.1.1), encoded by BBOV_I001740-t26_1-p1. Rhea 21708, 21710; KEGG R00192; MetaNetX MNXR95492.
- S-Adenosyl-L-methionine + L-Homocysteine -> S-Adenosyl-L-homocysteine + H+ + L-Methionine in the cytosol. Homocysteine S-methyltransferase (EC 2.1.1.10), no gene assigned. Rhea 21820, 21823; KEGG R00650; MetaNetX MNXR100577.
- L-Methionine Sulfoxide + Reduced thioredoxin -> H2O + L-Methionine + Oxidized thioredoxin in the cytosol. L-methionine-S-oxide reductase (EC 1.8.4.14, 1.8.4.13, 1.8.4.11), encoded by BBOV_I003690-t26_1-p1 or BBOV_IV009100-t26_1-p1. KEGG R02025, R07606; MetaNetX MNXR101484.
- Hydrogen sulfide + O-Succinyl-L-homoserine -> L-Homocysteine + Succinate in the cytosol. O succinylhomoserine lyase  H2S (EC 2.5.1.-, 2.5.1.48), no gene assigned. Rhea 27828, 27829; KEGG R01288; MetaNetX MNXR104382.